Cardiolipin Biosynthesis CL(14:1(11Z)/15:1(9Z)/20:1(11Z)/23:1(11Z)) (SMP0009105, PW009963)

Organism: Saccharomyces cerevisiae
Category: Metabolite Pathway / Metabolic

Description
The biosynthesis of cardiolipin (CL) begins in the endoplasmic reticulum. Glycerone phosphate interacts with an NADPH resulting in the release of NADP and glycerol 3-phosphate. Glycerol 3-phosphate reacts with glycerol-3-phosphate O-acyltransferase resulting in the release of 1-acyl-sn-glycerol 3-phosphate (lysophosphatidic acid or LysoPA). The resulting compound reacts with an acyl-CoA via lysophosphatidate acyltransferase, resulting in the release of a phosphatidic acid (PA or 1,2-diacyl-sn-glycerol 3-phosphate). Phosphatidic acid is transported to the mitochondrial outer membrane. Once in, it gets transported into the mitochondrial inner membrane. The phosphatidic acid reacts with cytidine triphosphate through a phosphatidate cytidyltransferase resulting in the release of a CDP-diacylglycerol (CDP-DG). The resulting compound reacts with a glycerol 3-phosphate through a CDP-diacylglycerol-glycerol-3-phosphate 3-phosphatidyltransferase resulting in the release of cytidine monophosphate and phosphatidylglycerophosphate (PGP). PGP reacts with phosphatidylglycerophosphatase GEP4 resulting in the release of phosphatidylglycerol (PG). PG reacts with a CDP-DG through a cardiolipin synthase resulting in the release of CL and cytidine monophosphate. Cardiolipin remodelling begins with the removal of an acyl chain to form 1-monolysocardiolipin (1-MLCL) via the lipase Cld1p. This is followed by the enzyme Taz1p transferring an acyl chain from a phospholipid (e.g. phosphatidylcholine) to reform cardiolipin.

Proteins
Glycerol-3-phosphate O-acyltransferase 2 (GPT2, P36148); Glycerol-3-phosphate O-acyltransferase 1 (SCT1, P32784); acyl-CoA:lyso-phospholipid acyltransferase (ALE1, Q08548); Probable 1-acyl-sn-glycerol-3-phosphate acyltransferase (SLC1, P33333); Lipase 4 (TGL4, P36165); Lysophosphatidic acid:oleoyl-CoA acyltransferase 1 (LOA1, Q06508); Lipase 5 (TGL5, Q12043); CDP-diacylglycerol--glycerol-3-phosphate 3-phosphatidyltransferase (PGS1, P25578); Phosphatidate cytidylyltransferase, mitochondrial (TAM41, P53230); Phosphatidylglycerophosphatase GEP4, mitochondrial (GEP4, P38812); Protein UPS1, mitochondrial (UPS1, Q05776); Mitochondrial distribution and morphology protein 34 (MDM34, P53083); Phosphatidate cytidylyltransferase (CDS1, P38221); Mitochondrial distribution and morphology protein 35 (MDM35, O60200); Maintenance of mitochondrial morphology protein 1 (MMM1, P41800); Mitochondrial distribution and morphology protein 10 (MDM10, P18409); Mitochondrial distribution and morphology protein 12 (MDM12, Q92328); Cardiolipin synthase (CMP-forming) (CRD1, Q07560); lipase Cldp1 (CENPK1137D_3078, N1P9W4); transacylase Taz1p (CENPK1137D_1833, N1NWI7)

Metabolites
(2E)-Hexadecenoyl-CoA; 1-MLCL(0:0/16:0/16:0/16:0); 1-palmitoylglycerol 3-phosphate; 2-MLCL(16:0/16:0/16:0/0:0); CDP-DG(14:1(11Z)/15:1(9Z)); CDP-DG(20:1(11Z)/23:1(11Z)); CL(14:1(11Z)/15:1(9Z)/20:1(11Z)/23:1(11Z)); Coenzyme A; Cytidine monophosphate; Cytidine triphosphate; Glycerol 3-phosphate; Glycerone phosphate; Hydrogen Ion; NADP; NADPH; PA(14:1(11Z)/15:1(9Z)); PG(16:0/16:0); PGP(16:0/16:0); Palmityl-CoA; Phosphate; Pyrophosphate; Water

Reactions
1. Hydrogen Ion + Glycerone phosphate + NADPH => NADP + Glycerol 3-phosphate
2. (2E)-Hexadecenoyl-CoA + Glycerol 3-phosphate => Coenzyme A + 1-palmitoylglycerol 3-phosphate; catalyst: Glycerol-3-phosphate O-acyltransferase (GPT2, SCT1)
3. Palmityl-CoA + 1-palmitoylglycerol 3-phosphate => Coenzyme A + PA(14:1(11Z)/15:1(9Z)); catalyst: oleoyl-CoA: lysophosphatidate acyltransferase (LOA1, ALE1, TGL4, SLC1, TGL5)
4. Transport: PA(14:1(11Z)/15:1(9Z)) [Mitochondrial Outer Membrane] => PA(14:1(11Z)/15:1(9Z)) [Inner Membrane]; transporter: Ups1/Mdm35p heterodimer (UPS1, MDM35)
5. Transport: PA(14:1(11Z)/15:1(9Z)) [Endoplasmic Reticulum] => PA(14:1(11Z)/15:1(9Z)) [Mitochondrial Outer Membrane]; transporter: ERMES COMPLEX (MMM1, MDM12, MDM10, MDM34)
6. PA(14:1(11Z)/15:1(9Z)) + Cytidine triphosphate + Hydrogen Ion => CDP-DG(14:1(11Z)/15:1(9Z)) + Pyrophosphate; catalyst: Phosphatidate cytidylyltransferase (CDS1, TAM41); EC 2.7.7.41
7. CDP-DG(14:1(11Z)/15:1(9Z)) + Glycerol 3-phosphate => Cytidine monophosphate + PGP(16:0/16:0) + Hydrogen Ion; catalyst: CDP-diacylglycerol--glycerol-3-phosphate 3-phosphatidyltransferase (PGS1); EC 2.7.8.5
8. Water + PGP(16:0/16:0) => PG(16:0/16:0) + Phosphate; catalyst: Phosphatidylglycerophosphatase GEP4, mitochondrial (GEP4); EC 3.1.3.27
9. PG(16:0/16:0) + CDP-DG(20:1(11Z)/23:1(11Z)) => Cytidine monophosphate + Hydrogen Ion + CL(14:1(11Z)/15:1(9Z)/20:1(11Z)/23:1(11Z)); catalyst: Cardiolipin synthase (CMP-forming) (CRD1); EC 2.7.8.41
10. CL(14:1(11Z)/15:1(9Z)/20:1(11Z)/23:1(11Z)) => CL(14:1(11Z)/15:1(9Z)/20:1(11Z)/23:1(11Z)) (the change is not specified)
11. CL(14:1(11Z)/15:1(9Z)/20:1(11Z)/23:1(11Z)) => 1-MLCL(0:0/16:0/16:0/16:0); catalyst: lipase Cldp1 (CENPK1137D_3078)
12. 1-MLCL(0:0/16:0/16:0/16:0) => 2-MLCL(16:0/16:0/16:0/0:0)
13. 2-MLCL(16:0/16:0/16:0/0:0) => 2-MLCL(16:0/16:0/16:0/0:0) (the change is not specified)
14. 2-MLCL(16:0/16:0/16:0/0:0) => CL(14:1(11Z)/15:1(9Z)/20:1(11Z)/23:1(11Z)); catalyst: transacylase Taz1p (CENPK1137D_1833)

References
PMID 8196651, PMID 7961476, PMID 15210723, PMID 7476212, PMID 8789261, PMID 9169874, PMID 11544256, PMID 8196765, PMID 24374639, PMID 7608137, PMID 1332308, PMID 8972579, PMID 8203164